I49 (AGStecher/OMM12-Resource): 3-chlorocatechol degradation II (ortho)
Organism: Limosilactobacillus reuteri
3 reactions and 1 gene.

1. 3-oxoadipate:NAD+ oxidoreductase (rxn02141_c0), EC 1.3.1.32
   H+ + NADH + Maleylacetate => NAD + 3-Oxoadipate  (cytosol)
   Genes: QQR15551_1

2. 3-oxoadipate:NADP+ oxidoreductase (rxn02142_c0), EC 1.3.1.32
   H+ + NADPH + Maleylacetate => NADP + 3-Oxoadipate  (cytosol)
   Genes: QQR15551_1

3. maleylacetate reductase (rxn16086_c0), EC 1.3.1.32
   H+ + NADH + 5-Methylmaleylacetate => NAD + 2-Methyl-3-oxoadipate  (cytosol)
   Genes: QQR15551_1